One subsystem of I48 (AGStecher/OMM12-Resource), a genome-scale metabolic model of Bacteroides caecimuris: 4 reactions and 1 gene.

- H+ + NADPH + Progesterone => NADP + 5alpha-Pregnane-3,20-dione in the cytosol. 5alpha-pregnane-3,20-dione:NADP+ 5-oxidoreductase (EC 1.3.1.22, 1.3.1.4, 1.3.1.30), encoded by QQR16644_1. KEGG R02208; MetaNetX MNXR107374.
- H+ + NADPH + Cholestenone => NADP + 5alpha-Cholestan-3-one in the cytosol. 5alpha-cholestan-3-one:NADP+ delta4-oxidoreductase (EC 1.3.1.22, 1.3.1.4, 1.3.1.30), encoded by QQR16644_1. KEGG R02610; MetaNetX MNXR107614.
- H+ + NADPH + Cortisone => NADP + 4,5alpha-Dihydrocortisone in the cytosol. 4,5alpha-dihydrocortisone:NADP+ delta4-oxidoreductase (EC 1.3.1.22, 1.3.1.4, 1.3.1.30), encoded by QQR16644_1. KEGG R02892; MetaNetX MNXR107805.
- H+ + NADPH + DOC => NADP + Allopregnane-21-ol-3,20-dione in the cytosol. 5alpha-Dihydrodeoxycorticosterone:NADP+ 5-oxidoreductase (EC 1.3.1.22, 1.3.1.4, 1.3.1.30), encoded by QQR16644_1. KEGG R08954; MetaNetX MNXR112444.

Subsystem: brassinolide biosynthesis II